Model Exported from COBRA Toolbox (hongzhonglu/yeast_GEM_multi_omics_analysis): Pyrimidine metabolism
Organism: Saccharomyces cerevisiae S288C
49 reactions and 23 genes.

reaction | equation | compartment | EC | gene rule | PMID
carbamoyl-phosphate synthase (glutamine-hydrolysing) | 2 ATP + bicarbonate + H2O + L-glutamine => 2 ADP + carbamoyl phosphate + 2 H+ + L-glutamate + phosphate | cytoplasm | - | URA2 [YJL130C] and CPA2 [YJR109C] and CPA1 [YOR303W] | -
aspartate carbamoyltransferase | carbamoyl phosphate + L-aspartate => H+ + N-carbamoyl-L-aspartate + phosphate | cytoplasm | - | URA2 [YJL130C] | -
dihydroorotase | (S)-dihydroorotate + H2O <=> H+ + N-carbamoyl-L-aspartate | cytoplasm | - | URA4 [YLR420W] | -
dCMP deaminase | dCMP + H+ + H2O <=> ammonium + dUMP | cytoplasm | - | DCD1 [YHR144C] | -
thymidylate synthase | 5,10-methylenetetrahydrofolate + dUMP => dihydrofolic acid + dTMP | cytoplasm | - | CDC21 [YOR074C] | -
dTMP kinase | ATP + dTMP => ADP + dTDP | cytoplasm | - | CDC8 [YJR057W] | -
nucleoside diphosphate kinase | ATP + dTDP => ADP + dTTP | cytoplasm | - | YNK1 [YKL067W] | -
5'-nucleotidase (dUMP) | dUMP + H2O => 2'-deoxyuridine + phosphate | cytoplasm | - | - | -
deoxyuridine kinase (ATP:deoxyuridine) | 2'-deoxyuridine + ATP => ADP + dUMP + H+ | cytoplasm | - | - | -
dihydoorotic acid dehydrogenase | (S)-dihydroorotate + fumarate => orotate + succinate | cytoplasm | - | URA1 [YKL216W] | -
orotate phosphoribosyltransferase | diphosphate + orotidine 5'-(dihydrogen phosphate) <=> orotate + PRPP | cytoplasm | - | URA5 [YML106W] or URA10 [YMR271C] | -
nucleoside diphosphatase | H2O + UDP => H+ + phosphate + UMP | cytoplasm | - | YND1 [YER005W] | -
UMP kinase | ATP + UMP => ADP + UDP | cytoplasm | - | URA6 [YKL024C] | -
nucleoside diphosphatase | H2O + UDP => H+ + phosphate + UMP | cytoplasm | - | GDA1 [YEL042W] | -
nucleoside diphosphate kinase | ATP + dUDP <=> ADP + dUTP | cytoplasm | - | YNK1 [YKL067W] | -
nucleoside-diphosphate kinase (ATP:UDP) | ATP + UDP => ADP + UTP | cytoplasm | - | YNK1 [YKL067W] | -
CTP synthase (NH3) | ammonium + ATP + UTP => ADP + CTP + 2 H+ + phosphate | cytoplasm | - | URA7 [YBL039C] or URA8 [YJR103W] | -
nucleoside triphosphatase | CTP + H2O => CDP + H+ + phosphate | cytoplasm | - | YND1 [YER005W] | -
nucleoside diphosphatase | CDP + H2O => CMP + H+ + phosphate | cytoplasm | - | YND1 [YER005W] | -
nucleoside diphosphate kinase | ATP + CDP => ADP + CTP | cytoplasm | - | YNK1 [YKL067W] | -
ribonucleoside-triphosphate reductase (CTP) | CTP + H+ + TRX1 => dCTP + H2O + TRX1 disulphide | cytoplasm | - | TRX2 [YGR209C] | -
dCTP deaminase | dCTP + H+ + H2O => ammonium + dUTP | cytoplasm | - | DCD1 [YHR144C] | -
ribonucleotide reductase | CDP + H+ + TRX1 => dCDP + H2O + TRX1 disulphide | cytoplasm | - | RNR1 [YER070W] or RNR4 [YGR180C] or RNR3 [YIL066C] or RNR2 [YJL026W] | -
nucleoside diphosphate kinase | ATP + dCDP => ADP + dCTP | cytoplasm | - | YNK1 [YKL067W] | -
cytidylate kinase (dCMP) | ATP + dCMP <=> ADP + dCDP | cytoplasm | - | URA6 [YKL024C] | -
nucleoside triphosphatase | H2O + UTP => H+ + phosphate + UDP | cytoplasm | - | YND1 [YER005W] | -
ribonucleoside-triphosphate reductase (UTP) | H+ + UTP + TRX1 => dUTP + H2O + TRX1 disulphide | cytoplasm | - | TRX2 [YGR209C] | -
orotidine-5'-phosphate decarboxylase | H+ + orotidine 5'-(dihydrogen phosphate) => CO2 + UMP | cytoplasm | - | URA3 [YEL021W] | -
ribonucleotide reductase | CDP + H+ + TRX1 => dCDP + H2O + TRX1 disulphide | cytoplasm | - | RNR1 [YER070W] or RNR4 [YGR180C] or RNR3 [YIL066C] or RNR2 [YJL026W] | -
CMP nucleosidase | CMP + H2O => cytosine + ribose-5-phosphate | cytoplasm | - | - | -
cytosine deaminase | cytosine + H+ + H2O => ammonium + uracil | cytoplasm | - | FCY1 [YPR062W] | -
pyrimidine-nucleoside phosphorylase (uracil) | phosphate + uridine <=> alpha-D-ribose 1-phosphate(2-) + uracil | cytoplasm | - | - | -
cytidylate kinase (CMP) | ATP + CMP => ADP + CDP | cytoplasm | - | URA6 [YKL024C] | -
alkaline phosphatase | H2O + uridine 2'-phosphate => phosphate + uridine | cytoplasm | - | - | -
Uridine 3'-monophosphate phosphohydrolase | H2O + 3'-UMP => phosphate + uridine | cytoplasm | - | - | -
alkaline phosphatase | H2O + cytidine 2'-phosphate => cytidine + phosphate | cytoplasm | - | - | -
deoxynucleotide 3'-phosphatase | H2O + thymidine 3'-monophosphate => phosphate + thymidine | cytoplasm | - | - | -
thymidine kinase (ATP:thymidine) | ATP + thymidine => ADP + dTMP + H+ | cytoplasm | - | - | -
nucleotide-specific phosphatase (thymidine 5'-monophosphate) | H2O + thymidine 5'-monophosphate => phosphate + thymidine | cytoplasm | - | - | -
5-methylcytosine deaminase | H+ + H2O + 5-methylcytosine => ammonium + thymine | cytoplasm | - | FCY1 [YPR062W] | -
nucleoside diphosphate kinase | ATP + CDP => ADP + CTP | cytoplasm | - | YNK1 [YKL067W] | -
nucleoside diphosphate kinase | ATP + dADP => ADP + dATP | cytoplasm | - | YNK1 [YKL067W] | -
nucleoside diphosphate kinase | ATP + dCDP => ADP + dCTP | cytoplasm | - | YNK1 [YKL067W] | -
nucleoside diphosphate kinase | ATP + dGDP => ADP + dGTP | cytoplasm | - | YNK1 [YKL067W] | -
nucleoside diphosphate kinase | ATP + dTDP => ADP + dTTP | cytoplasm | - | YNK1 [YKL067W] | -
nucleoside diphosphate kinase | ATP + GDP => ADP + GTP | cytoplasm | - | YNK1 [YKL067W] | -
nucleoside diphosphate kinase | ATP + IDP => ADP + ITP | cytoplasm | - | YNK1 [YKL067W] | -
nucleoside diphosphate kinase | ATP + dIDP <=> ADP + dITP | cytoplasm | - | YNK1 [YKL067W] | -
nucleoside diphosphate kinase | ATP + dUDP <=> ADP + dUTP | cytoplasm | - | YNK1 [YKL067W] | -